Exchange and demand reactions in Mycobacterium kubicae
Subsystem of 120959.22 (emmamglass/ProbioticsAndWomensHealth), a genome-scale metabolic model of Mycobacterium kubicae. It holds 46 reactions.

Boundary reactions, extracellular, both ways: Phosphate; L-Cysteine; Mn2+; Isocitrate; Citrulline; Oxaloacetate; L-Tryptophan; Na+; K+; Co2+; L-Leucine; Choline; Adenosine; L-Methionine; Nicotinamide; L-Histidine; Ca2+; Pyridoxol; BIOT; Thiamin; Cl-; Riboflavin; Fe2+; Mg; Citrate; Cytosine; L-Tyrosine; L-Phenylalanine; Folate; H+; H2O; L-Alanine; L-Arginine; L-Asparagine; L-Aspartate; L-Glutamine; L-Glutamate; Glycine; L-Isoleucine; L-Lysine; L-Proline; L-Serine; L-Threonine; L-Valine; D-Glucose.

Boundary reactions, cytosol, leaves the system: Biomass.